One subsystem of AGORA2 Streptococcus mutans TCI 177, a genome-scale metabolic model of Streptococcus mutans TCI 177, version 2.01: 13 reactions and 3 genes.

- Adenosyl cobyrinate diamide + 4 ATP + 4 L-glutamine + 4 H2O → adenosyl-cobyric acid + 4 ADP + 4 L-glutamate + 4 H+ + 4 phosphate in the cytosol. adenosylcobyric acid synthase (glutamine-hydrolysing) (EC 6.3.5.10), encoded by WP_002270955.1.
- ATP + Cobinamide + H+ ⇌ Adenosyl cobinamide + triphosphate(5-) in the cytosol. Cobinamide adenyltransferase (EC 2.5.1.17), no gene assigned.
- Adenosyl cobinamide + ATP → Adenosyl cobinamide phosphate + ADP + H+ in the cytosol. Adenosyl cobinamide kinase (EC 2.7.1.156), no gene assigned.
- Adenosyl cobinamide phosphate + GTP + H+ → Adenosine-GDP-cobinamide + Diphosphate in the cytosol. Adenosyl cobinamide phosphate guanyltransferase (EC 2.7.1.156), no gene assigned.
- Adenosine-GDP-cobinamide + N1-(alpha-D-ribosyl)-5,6-dimethylbenzimidazole → Adenosylcobalamin + GMP + H+ in the cytosol. Adenosylcobalamin 5-phosphate synthase (EC 3.1.3.73), no gene assigned.
- cobalt-precorrin 8 ⇌ Cobyrinate in the cytosol. precorrin-8X methylmutase (EC 5.4.1.2), encoded by K9C_RS0104840 or I6L88_RS04035 [WP_002264266.1].
- 2 S-Adenosyl-L-methionine + Coproporphyrinogen III → 2 CO2 + 2 5-Deoxyadenosine + 2 L-methionine + Protoporphyrinogen IX in the cytosol. Oxygen Independent coproporphyrinogen-III oxidase (EC 1.3.99.22), no gene assigned.
- 3 Fumarate + Protoporphyrinogen IX → Protoporphyrin + 3 Succinate in the cytosol. protoporphyrinogen oxidase (anaerobic) (EC 1.3.3.4), no gene assigned.
- H+ + Precorrin 8 → Hydrogenobyrinate in the cytosol. precorrin-8X methylmutase (EC 5.4.1.2), encoded by I6L88_RS04035 [WP_002264266.1] or K9C_RS0104840.
- N1-(5-Phospho-alpha-D-ribosyl)-5,6-dimethylbenzimidazole + H2O → phosphate + N1-(alpha-D-ribosyl)-5,6-dimethylbenzimidazole in the cytosol. alpha-ribazole 5-phosphate phosphatase (EC 3.1.3.-), no gene assigned.
- 2 S-Adenosyl-L-methionine + Uroporphyrinogen III → 2 S-Adenosyl-L-homocysteine + dihydrosirohydrochlorin + H+ in the cytosol. uroporphyrinogen methyltransferase (EC 2.1.1.107), no gene assigned.
- dihydrosirohydrochlorin + NAD+ → H+ + NADH + sirohydrochlorin in the cytosol. sirohydrochlorin dehydrogenase (NAD) (EC 1.3.1.76, 2.1.1.107), no gene assigned.
- Fe2+ + sirohydrochlorin → 3 H+ + Siroheme in the cytosol. sirohydrochlorin ferrochelatase (EC 2.1.1.107, 1.3.1.76, 4.99.1.4), no gene assigned.

Subsystem: Vitamin B12 metabolism